Ascorbate and aldarate metabolism - Burkholderia sp. MS455
KEGG pathway buv00053
Organism: Burkholderia sp. MS455 (Prokaryotes > Bacteria > Betaproteobacteria > Burkholderia)
The steps and any description are KEGG's general ones. This genome's genes are matched to them by orthology.
Only part of this genome's gene assignments is listed here.
Class: Metabolism > Carbohydrate metabolism

Reactions
- 5-Dehydro-4-deoxy-D-glucarate <=> 2,5-Dioxopentanoate. 5-Dehydro-4-deoxy-D-glucarate <=> 2,5-Dioxopentanoate + H2O + CO2 (R02279, EC 4.2.1.41). Catalysed by 5-dehydro-4-deoxyglucarate dehydratase: kdgD (FPJ27_18100).
- D-Galactarate <=> 5-Dehydro-4-deoxy-D-glucarate. D-Galactarate <=> 5-Dehydro-4-deoxy-D-glucarate + H2O (R05608, EC 4.2.1.42). Catalysed by galactarate dehydratase: garD (FPJ27_18095).
